# Ascorbate and aldarate metabolism - Mesorhizobium sp. 131-2-1
KEGG pathway mesx00053
Organism: Mesorhizobium sp. 131-2-1
The steps and any description are KEGG's general ones. This genome's genes are matched to them by orthology.
Only part of this genome's gene assignments is listed here.
Class: Metabolism > Carbohydrate metabolism

Reactions:
* L-Gulonate <=> L-Gulono-1,4-lactone. L-Gulono-1,4-lactone + H2O <=> L-Gulonate (R02933, EC 3.1.1.17). Catalysed by gluconolactonase: MesoLj131a_09460, MesoLj131a_10480, MesoLj131a_13220.
